# Biosynthesis of cofactors - Pectobacterium parmentieri WPP163 (part 2 of 2)
KEGG pathway pwa01240
Organism: Pectobacterium parmentieri WPP163 (Prokaryotes > Bacteria > Enterobacteria > Pectobacterium)
Derived from the reference map by orthology, which does not show that the pathway is active here.

## Ubiquinone biosynthesis, O2-independent, prokaryotes, chorismate (+ polyprenyl-PP) => ubiquinol (module M00989, complete in this genome)
Step 6: 2-Polyprenyl-6-methoxyphenol => 2-Methoxy-6-all-trans-polyprenyl-1,4-benzoquinol. 2-Polyprenyl-6-methoxyphenol + Prephenate + Acceptor <=> 2-Methoxy-6-all-trans-polyprenyl-1,4-benzoquinol + Phenylpyruvate + CO2 + Reduced acceptor (R13440, EC 1.97.1.15). Catalysed by 2-(all-trans-polyprenyl)phenol 6-hydroxylase (prephenate) UbiU: Pecwa_0818; 2-(all-trans-polyprenyl)phenol 6-hydroxylase (prephenate) UbiV: Pecwa_0817.
Step 7: 2-Methoxy-6-all-trans-polyprenyl-1,4-benzoquinol => 5-Methoxy-2-methyl-3-(all-trans-polyprenyl)benzene-1,4-diol. Reaction R09737 (Pecwa_4247), as in step 7 of module M00117.
Step 8: 5-Methoxy-2-methyl-3-(all-trans-polyprenyl)benzene-1,4-diol => 3-Demethylubiquinol. 5-Methoxy-2-methyl-3-(all-trans-polyprenyl)benzene-1,4-diol + Prephenate + Acceptor <=> 3-Demethylubiquinol + Phenylpyruvate + CO2 + Reduced acceptor (R13441, EC 1.97.1.15). Catalysed by 2-(all-trans-polyprenyl)phenol 6-hydroxylase (prephenate) UbiU: Pecwa_0818; 2-(all-trans-polyprenyl)phenol 6-hydroxylase (prephenate) UbiV: Pecwa_0817.
Step 9: 3-Demethylubiquinol => Ubiquinol. Reaction R12657 (Pecwa_3212), as in step 9 of module M00117.

## Pyridoxal phosphate biosynthesis, erythrose-4P => pyridoxal-P (module M00124, complete in this genome)
Step 1: D-Erythrose 4-phosphate <=> 4-Phospho-D-erythronate. D-Erythrose 4-phosphate + NAD+ + H2O <=> 4-Phospho-D-erythronate + NADH + H+ (R01825, EC 1.2.1.72). Catalysed by D-erythrose 4-phosphate dehydrogenase: Pecwa_3899.
Step 2: 4-Phospho-D-erythronate <=> 2-Oxo-3-hydroxy-4-phosphobutanoate. 4-Phospho-D-erythronate + NAD+ <=> 2-Oxo-3-hydroxy-4-phosphobutanoate + NADH + H+ (R04210, EC 1.1.1.290). Catalysed by erythronate-4-phosphate dehydrogenase: Pecwa_1463.
Step 3: 2-Oxo-3-hydroxy-4-phosphobutanoate <=> O-Phospho-4-hydroxy-L-threonine. O-Phospho-4-hydroxy-L-threonine + 2-Oxoglutarate <=> 2-Oxo-3-hydroxy-4-phosphobutanoate + L-Glutamate (R05085, EC 2.6.1.52). Catalysed by phosphoserine aminotransferase: Pecwa_2000.
Step 4: O-Phospho-4-hydroxy-L-threonine => 2-Amino-3-oxo-4-phosphonooxybutyrate. O-Phospho-4-hydroxy-L-threonine + NAD+ <=> 2-Amino-3-oxo-4-phosphonooxybutyrate + NADH + H+ (R05681, EC 1.1.1.262). Catalysed by 4-hydroxythreonine-4-phosphate dehydrogenase: Pecwa_3831.
Step 5: 2-Amino-3-oxo-4-phosphonooxybutyrate => 3-Amino-2-oxopropyl phosphate. 2-Amino-3-oxo-4-phosphonooxybutyrate <=> 3-Amino-2-oxopropyl phosphate + CO2 (R07406, EC 1.1.1.262). Catalysed by 4-hydroxythreonine-4-phosphate dehydrogenase: Pecwa_3831.
Step 6: 3-Amino-2-oxopropyl phosphate => Pyridoxine phosphate. 3-Amino-2-oxopropyl phosphate + 1-Deoxy-D-xylulose 5-phosphate <=> Pyridoxine phosphate + Orthophosphate + 2 H2O (R05838, EC 2.6.99.2). Catalysed by pyridoxine 5-phosphate synthase: Pecwa_1207.
Step 7: Pyridoxine phosphate => Pyridoxal phosphate. Pyridoxine phosphate + Oxygen <=> Hydrogen peroxide + Pyridoxal phosphate (R00278, EC 1.4.3.5). Catalysed by pyridoxamine 5'-phosphate oxidase: Pecwa_2662.

## De novo pyrimidine biosynthesis, glutamine (+ PRPP) => UMP (module M00051, complete in this genome)
Step 1: L-Glutamine => Carbamoyl phosphate. 2 ATP + L-Glutamine + HCO3- + H2O <=> 2 ADP + Orthophosphate + L-Glutamate + Carbamoyl phosphate (R00575, EC 6.3.5.5). Catalysed by carbamoyl-phosphate synthase large subunit: Pecwa_3840; carbamoyl-phosphate synthase small subunit: Pecwa_3841.
Step 2: Carbamoyl phosphate => N-Carbamoyl-L-aspartate. Carbamoyl phosphate + L-Aspartate <=> Orthophosphate + N-Carbamoyl-L-aspartate (R01397, EC 2.1.3.2). Catalysed by aspartate carbamoyltransferase catalytic subunit: Pecwa_0420; aspartate carbamoyltransferase regulatory subunit: Pecwa_0419.
Step 3: N-Carbamoyl-L-aspartate => (S)-Dihydroorotate. (S)-Dihydroorotate + H2O <=> N-Carbamoyl-L-aspartate (R01993, EC 3.5.2.3). Catalysed by dihydroorotase: Pecwa_0919, Pecwa_2818.
Step 4: (S)-Dihydroorotate => Orotate. (S)-Dihydroorotate + Quinone <=> Orotate + Hydroquinone (R01868, EC 1.3.5.2). Catalysed by dihydroorotate dehydrogenase: Pecwa_2061.
Step 5: Orotate + 5-Phospho-alpha-D-ribose 1-diphosphate => Orotidine 5'-phosphate. Orotidine 5'-phosphate + Diphosphate <=> Orotate + 5-Phospho-alpha-D-ribose 1-diphosphate (R01870, EC 2.4.2.10). Catalysed by orotate phosphoribosyltransferase: Pecwa_4394.
Step 6: Orotidine 5'-phosphate => UMP. Orotidine 5'-phosphate <=> UMP + CO2 (R00965, EC 4.1.1.23). Catalysed by orotidine-5'-phosphate decarboxylase: Pecwa_2640.

## Pyrimidine ribonucleotide biosynthesis, UMP => UDP/UTP,CDP/CTP (module M00052, complete in this genome)
Step 1: UMP <=> UDP. ATP + UMP <=> ADP + UDP (R00158, EC 2.7.4.22). Catalysed by uridylate kinase: Pecwa_3358.
Step 2: UDP <=> UTP. ATP + UDP <=> ADP + UTP (R00156, EC 2.7.4.6). Catalysed by nucleoside-diphosphate kinase: Pecwa_1254.
Step 3: UTP => CTP. ATP + UTP + Ammonia <=> ADP + Orthophosphate + CTP (R00571, EC 6.3.4.2). Catalysed by CTP synthase: Pecwa_3546. Alternatively: ATP + UTP + L-Glutamine + H2O <=> ADP + Orthophosphate + CTP + L-Glutamate (R00573, EC 6.3.4.2). Catalysed by CTP synthase: Pecwa_3546.
Step 4: CTP <=> CDP. ATP + CDP <=> ADP + CTP (R00570, EC 2.7.4.6). Catalysed by nucleoside-diphosphate kinase: Pecwa_1254.

## Pantothenate biosynthesis, valine/L-aspartate => pantothenate (module M00119, complete in this genome)
Step 1: L-Valine <=> 3-Methyl-2-oxobutanoic acid. L-Valine + 2-Oxoglutarate <=> 3-Methyl-2-oxobutanoic acid + L-Glutamate (R01214, EC 2.6.1.42). Catalysed by branched-chain amino acid aminotransferase: Pecwa_4219.
Step 2: 3-Methyl-2-oxobutanoic acid => 2-Dehydropantoate. 5,10-Methylenetetrahydrofolate + 3-Methyl-2-oxobutanoic acid + H2O <=> Tetrahydrofolate + 2-Dehydropantoate (R01226, EC 2.1.2.11). Catalysed by 3-methyl-2-oxobutanoate hydroxymethyltransferase: Pecwa_1160.
Step 3: 2-Dehydropantoate => (R)-Pantoate. (R)-Pantoate + NADP+ <=> 2-Dehydropantoate + NADPH + H+ (R02472, EC 1.1.1.169). Catalysed by 2-dehydropantoate 2-reductase: Pecwa_3276.
Step 4: New starting compound: L-Aspartate => beta-Alanine. L-Aspartate <=> beta-Alanine + CO2 (R00489, EC 4.1.1.11). Catalysed by aspartate 1-decarboxylase: Pecwa_1158.
Step 5: (R)-Pantoate + beta-Alanine => Pantothenate. ATP + (R)-Pantoate + beta-Alanine <=> AMP + Diphosphate + Pantothenate (R02473, EC 6.3.2.1). Catalysed by pantoate--beta-alanine ligase: Pecwa_1159.

## Coenzyme A biosynthesis, pantothenate => CoA (module M00120, complete in this genome)
Step 1: Pantothenate => D-4'-Phosphopantothenate. ATP + Pantothenate <=> ADP + D-4'-Phosphopantothenate (R03018, EC 2.7.1.33). Catalysed by type I pantothenate kinase: Pecwa_0202.
Step 2: D-4'-Phosphopantothenate => (R)-4'-Phosphopantothenoyl-L-cysteine. CTP + D-4'-Phosphopantothenate + L-Cysteine <=> CMP + Diphosphate + (R)-4'-Phosphopantothenoyl-L-cysteine (R04231, EC 6.3.2.5). Catalysed by phosphopantothenoylcysteine decarboxylase / phosphopantothenate---cysteine ligase: Pecwa_4391.
Step 3: (R)-4'-Phosphopantothenoyl-L-cysteine => Pantetheine 4'-phosphate. (R)-4'-Phosphopantothenoyl-L-cysteine <=> Pantetheine 4'-phosphate + CO2 (R03269, EC 4.1.1.36). Catalysed by phosphopantothenoylcysteine decarboxylase / phosphopantothenate---cysteine ligase: Pecwa_4391.
Step 4: Pantetheine 4'-phosphate => Dephospho-CoA. ATP + Pantetheine 4'-phosphate <=> Diphosphate + Dephospho-CoA (R03035, EC 2.7.7.3). Catalysed by pantetheine-phosphate adenylyltransferase: Pecwa_4385.
Step 5: Dephospho-CoA => CoA. ATP + Dephospho-CoA <=> ADP + CoA (R00130, EC 2.7.1.24). Catalysed by dephospho-CoA kinase: Pecwa_3767.

## Biotin biosynthesis, pimeloyl-ACP/CoA => biotin (module M00123, complete in this genome)
Step 1: Pimeloyl-[acyl-carrier protein] => 8-Amino-7-oxononanoate. Pimeloyl-[acyl-carrier protein] + L-Alanine <=> 8-Amino-7-oxononanoate + Acyl-carrier protein + CO2 (R10124, EC 2.3.1.47). Catalysed by 8-amino-7-oxononanoate synthase: Pecwa_2963.
Step 2: New starting compound: Pimeloyl-CoA => 8-Amino-7-oxononanoate. Pimeloyl-CoA + L-Alanine <=> 8-Amino-7-oxononanoate + CoA + CO2 (R03210, EC 2.3.1.47). Catalysed by 8-amino-7-oxononanoate synthase: Pecwa_2963.
Step 3: 8-Amino-7-oxononanoate => 7,8-Diaminononanoate. S-Adenosyl-L-methionine + 8-Amino-7-oxononanoate <=> S-Adenosyl-4-methylthio-2-oxobutanoate + 7,8-Diaminononanoate (R03231, EC 2.6.1.62). Catalysed by adenosylmethionine---8-amino-7-oxononanoate aminotransferase: Pecwa_2965.
Step 4: 7,8-Diaminononanoate => Dethiobiotin. ATP + 7,8-Diaminononanoate + CO2 <=> ADP + Orthophosphate + Dethiobiotin (R03182, EC 6.3.3.3). Catalysed by dethiobiotin synthetase: Pecwa_2346, Pecwa_2961.
Step 5: Dethiobiotin => Biotin. Dethiobiotin + Sulfur donor + 2 S-Adenosyl-L-methionine + 2 e- + 2 H+ <=> Biotin + 2 L-Methionine + 2 5'-Deoxyadenosine (R01078, EC 2.8.1.6). Catalysed by biotin synthase: Pecwa_2964.

## Adenine ribonucleotide biosynthesis, IMP => ADP,ATP (module M00049, complete in this genome)
Step 1: IMP => N6-(1,2-Dicarboxyethyl)-AMP. GTP + IMP + L-Aspartate <=> GDP + Orthophosphate + N6-(1,2-Dicarboxyethyl)-AMP (R01135, EC 6.3.4.4). Catalysed by adenylosuccinate synthase: Pecwa_3914.
Step 2: N6-(1,2-Dicarboxyethyl)-AMP => AMP. N6-(1,2-Dicarboxyethyl)-AMP <=> Fumarate + AMP (R01083, EC 4.3.2.2). Catalysed by adenylosuccinate lyase: Pecwa_2152, Pecwa_4188.
Step 3: AMP => ADP. ATP + AMP <=> 2 ADP (R00127, EC 2.7.4.3). Catalysed by adenylate kinase: Pecwa_3231.
Step 4: ADP => ATP. ATP + NDP <=> ADP + Nucleoside triphosphate (R00331, EC 2.7.4.6). Catalysed by nucleoside-diphosphate kinase: Pecwa_1254.

## Glutathione biosynthesis, glutamate => glutathione (module M00118, complete in this genome)
Step 1: L-Glutamate => gamma-L-Glutamyl-L-cysteine. ATP + L-Glutamate + L-Cysteine <=> ADP + Orthophosphate + gamma-L-Glutamyl-L-cysteine (R00894, EC 6.3.2.2). Catalysed by glutamate---cysteine ligase: Pecwa_1120.
Step 2: gamma-L-Glutamyl-L-cysteine => Glutathione. ATP + gamma-L-Glutamyl-L-cysteine + Glycine <=> ADP + Orthophosphate + Glutathione (R00497, EC 6.3.2.3). Catalysed by glutathione synthase: Pecwa_3909.

## Lipoic acid biosynthesis, plants and bacteria, octanoyl-ACP => dihydrolipoyl-E2/H (module M00881, complete in this genome)
Step 1: Octanoyl-[acp] => [Lipoyl-carrier protein E2]-N6-octanoyl-L-lysine. Reaction R12427. No gene is listed for this step.
Step 2: [Lipoyl-carrier protein E2]-N6-octanoyl-L-lysine => Enzyme N6-(dihydrolipoyl)lysine. [Lipoyl-carrier protein E2]-N6-octanoyl-L-lysine + [Fe-S] cluster scaffold protein carrying a [4Fe-4S]2+ cluster + 2 S-Adenosyl-L-methionine + 2 Reduced [2Fe-2S] ferredoxin + 8 H+ <=> Enzyme N6-(dihydrolipoyl)lysine + [Fe-S] cluster scaffold protein + 2 Hydrogen sulfide + 4 Fe2+ + 2 L-Methionine + 2 5'-Deoxyadenosine + 2 Oxidized [2Fe-2S] ferredoxin (R12423, EC 2.8.1.8). Catalysed by lipoyl synthase: Pecwa_3156.
Step 3: From the substrate of step 1: Octanoyl-[acp] => [Glycine cleavage system H]-N6-octanoyl-L-lysine. Reaction R12428. No gene is listed for this step.
Step 4: [Glycine cleavage system H]-N6-octanoyl-L-lysine => Dihydrolipoylprotein. [Glycine cleavage system H]-N6-octanoyl-L-lysine + [Fe-S] cluster scaffold protein carrying a [4Fe-4S]2+ cluster + 2 S-Adenosyl-L-methionine + 2 Reduced [2Fe-2S] ferredoxin + 8 H+ <=> Dihydrolipoylprotein + [Fe-S] cluster scaffold protein + 2 Hydrogen sulfide + 4 Fe2+ + 2 L-Methionine + 2 5'-Deoxyadenosine + 2 Oxidized [2Fe-2S] ferredoxin (R12424, EC 2.8.1.8). Catalysed by lipoyl synthase: Pecwa_3156.

## NAD biosynthesis, aspartate => quinolinate => NAD (module M00115, partly present)
Step 1: L-Aspartate => Iminoaspartate. L-Aspartate + Oxygen <=> Iminoaspartate + Hydrogen peroxide (R00481, EC 1.4.3.16). Catalysed by L-aspartate oxidase: Pecwa_1197.
Step 2: Iminoaspartate => Quinolinate. Reaction R04292. No gene is listed for this step.
Step 3: Quinolinate => Nicotinate D-ribonucleotide. Nicotinate D-ribonucleotide + Diphosphate + CO2 <=> Quinolinate + 5-Phospho-alpha-D-ribose 1-diphosphate (R03348, EC 2.4.2.19). Catalysed by nicotinate-nucleotide pyrophosphorylase (carboxylating): Pecwa_3760.
Step 4: Nicotinate D-ribonucleotide => Deamino-NAD+. ATP + Nicotinate D-ribonucleotide <=> Diphosphate + Deamino-NAD+ (R03005, EC 2.7.7.18). Catalysed by nicotinate-nucleotide adenylyltransferase: Pecwa_3147.
Step 5: Deamino-NAD+ => NAD+. ATP + Deamino-NAD+ + Ammonia <=> AMP + Diphosphate + NAD+ (R00189, EC 6.3.1.5). Catalysed by NAD+ synthase: Pecwa_2191.

## C1-unit interconversion, prokaryotes (module M00140, partly present)
Step 1: Tetrahydrofolate => 5,10-Methylenetetrahydrofolate. 5,10-Methylenetetrahydrofolate + Glycine + H2O <=> Tetrahydrofolate + L-Serine (R00945, EC 2.1.2.1). Catalysed by glycine hydroxymethyltransferase: Pecwa_1231, Pecwa_4018.
Step 2: 5,10-Methylenetetrahydrofolate <=> 5,10-Methenyltetrahydrofolate. 5,10-Methylenetetrahydrofolate + NADP+ <=> 5,10-Methenyltetrahydrofolate + NADPH (R01220, EC 1.5.1.5). Catalysed by methylenetetrahydrofolate dehydrogenase (NADP+) / methenyltetrahydrofolate cyclohydrolase: Pecwa_1347.
Step 3: 5,10-Methenyltetrahydrofolate <=> 10-Formyltetrahydrofolate. 5,10-Methenyltetrahydrofolate + H2O <=> 10-Formyltetrahydrofolate + H+ (R01655, EC 3.5.4.9). Catalysed by methylenetetrahydrofolate dehydrogenase (NADP+) / methenyltetrahydrofolate cyclohydrolase: Pecwa_1347.
Step 4: 10-Formyltetrahydrofolate => Tetrahydrofolate. Reaction R00943. No gene is listed for this step.

## Molybdenum cofactor biosynthesis, GTP => molybdenum cofactor (module M00880, partly present)
Step 1: GTP => (8S)-3',8-Cyclo-7,8-dihydroguanosine 5'-triphosphate. Reaction R09394. No gene is listed for this step.
Step 2: (8S)-3',8-Cyclo-7,8-dihydroguanosine 5'-triphosphate => Precursor Z. Reaction R11372. No gene is listed for this step.
Step 3: Precursor Z => Molybdopterin. Precursor Z + 2 Thiocarboxy-[sulfur-carrier protein] <=> Molybdopterin + 2 Sulfur-carrier protein (R09395, EC 2.8.1.12). Catalysed by molybdopterin synthase catalytic subunit: Pecwa_2948.
Step 4: Molybdopterin => Adenylated molybdopterin. ATP + Molybdopterin <=> Diphosphate + Adenylated molybdopterin (R09726, EC 2.7.7.75). Catalysed by molybdopterin adenylyltransferase: Pecwa_3857.
Step 5: Adenylated molybdopterin => Molybdoenzyme molybdenum cofactor. Adenylated molybdopterin + Molybdate <=> Molybdoenzyme molybdenum cofactor + AMP + H2O (R09735, EC 2.10.1.1). Catalysed by molybdopterin molybdotransferase: Pecwa_2976.

## Further reactions
* Cob(II)yrinate a,c diamide => Adenosyl cobyrinate a,c diamide. 2 ATP + 2 Cob(II)yrinate a,c diamide + [Reduced NADPH---hemoprotein reductase] <=> 2 Triphosphate + 2 Adenosyl cobyrinate a,c diamide + [Oxidized NADPH---hemoprotein reductase] (R12184, EC 2.5.1.17). Catalysed by cob(I)alamin adenosyltransferase: Pecwa_2312.
* Coproporphyrin III => Fe-coproporphyrin III. Fe-coproporphyrin III + 2 H+ <=> Coproporphyrin III + Fe2+ (R11329, EC 4.99.1.9). Catalysed by protoporphyrin/coproporphyrin ferrochelatase: Pecwa_3230.
* D-Fructose 6-phosphate => D-Mannose 6-phosphate. D-Mannose 6-phosphate <=> D-Fructose 6-phosphate (R00772, EC 5.3.1.8). Catalysed by mannose-6-phosphate isomerase: Pecwa_2340.
* D-Glucose 1-phosphate => UDP-glucose. UTP + D-Glucose 1-phosphate <=> Diphosphate + UDP-glucose (R00289, EC 2.7.7.9). Catalysed by UTP--glucose-1-phosphate uridylyltransferase: Pecwa_2281, Pecwa_3015.
* UDP-glucose => UDP-glucuronate. UDP-glucose + H2O + 2 NAD+ <=> UDP-glucuronate + 2 NADH + 2 H+ (R00286, EC 1.1.1.22). Catalysed by UDPglucose 6-dehydrogenase: Pecwa_1349.
* L-Gulonate => L-Gulono-1,4-lactone. L-Gulono-1,4-lactone + H2O <=> L-Gulonate (R02933, EC 3.1.1.17). Catalysed by gluconolactonase: Pecwa_3888.
* Thiamin monophosphate => Thiamine. Thiamin monophosphate + H2O <=> Thiamine + Orthophosphate (R02135, EC 3.1.3.1). Catalysed by alkaline phosphatase: Pecwa_4114.
* 8-Amino-7-(carboxyamino)nonanoate => Dethiobiotin. 8-Amino-7-(carboxyamino)nonanoate + ATP <=> Dethiobiotin + ADP + Orthophosphate (R12934, EC 6.3.3.3). Catalysed by dethiobiotin synthetase: Pecwa_2346, Pecwa_2961.
* Chorismate => 4-Amino-4-deoxychorismate. Chorismate + L-Glutamine <=> 4-Amino-4-deoxychorismate + L-Glutamate (R01716, EC 2.6.1.85). Catalysed by para-aminobenzoate synthetase component II: Pecwa_4034; para-aminobenzoate synthetase component I: Pecwa_2225.
* 4-Amino-4-deoxychorismate => 4-Aminobenzoate. 4-Amino-4-deoxychorismate <=> 4-Aminobenzoate + Pyruvate (R05553, EC 4.1.3.38). Catalysed by 4-amino-4-deoxychorismate lyase: Pecwa_2804.
* Phylloquinone => Phylloquinol. Phylloquinone + NADH + H+ <=> Phylloquinol + NAD+ (R03816, EC 1.6.5.2). Catalysed by NAD(P)H dehydrogenase (quinone): Pecwa_3582; NAD(P)H dehydrogenase (quinone): Pecwa_4611.
* Heme => Heme O. Heme + H2O + trans,trans-Farnesyl diphosphate <=> Heme O + Diphosphate (R07411, EC 2.5.1.141). Catalysed by heme o synthase: Pecwa_3273.
* GTP => 7,8-Dihydroneopterin 3'-triphosphate. GTP + H2O <=> 7,8-Dihydroneopterin 3'-triphosphate + Formate (R00424, EC 3.5.4.16). Catalysed by GTP cyclohydrolase IA: Pecwa_1941.
* 7,8-Dihydroneopterin 3'-triphosphate => 6-Pyruvoyltetrahydropterin. 7,8-Dihydroneopterin 3'-triphosphate <=> 6-Pyruvoyltetrahydropterin + Triphosphate (R04286, EC 4.2.3.12). Catalysed by 6-pyruvoyltetrahydropterin/6-carboxytetrahydropterin synthase: Pecwa_3530.
* 4-Methyl-5-(2-phosphooxyethyl)thiazole + 4-Amino-5-hydroxymethyl-2-methylpyrimidine diphosphate => Thiamin monophosphate. 4-Amino-5-hydroxymethyl-2-methylpyrimidine diphosphate + 4-Methyl-5-(2-phosphooxyethyl)thiazole <=> Diphosphate + Thiamin monophosphate (R03223, EC 2.5.1.3). Catalysed by thiamine-phosphate pyrophosphorylase: Pecwa_0219.
* Menaquinone => Menaquinol. Menaquinone + H+ + NADH <=> Menaquinol + NAD+ (R02964, EC 1.6.5.2). Catalysed by NAD(P)H dehydrogenase (quinone): Pecwa_3582; NAD(P)H dehydrogenase (quinone): Pecwa_4611.
* NAD+ => NADP+. ATP + NAD+ <=> ADP + NADP+ (R00104, EC 2.7.1.23). Catalysed by NAD+ kinase: Pecwa_0964.
* Dihydrofolate <=> Folate. Dihydrofolate + NAD+ <=> Folate + NADH + H+ (R02235, EC 1.5.1.3). Catalysed by dihydrofolate reductase: Pecwa_3836.
* Folate => Tetrahydrofolate. Tetrahydrofolate + 2 NAD+ <=> Folate + 2 NADH + 2 H+ (R00937, EC 1.5.1.3). Catalysed by dihydrofolate reductase: Pecwa_3836.
* Tetrahydrofolate <=> THF-L-glutamate. ATP + Tetrahydrofolate + L-Glutamate <=> ADP + Orthophosphate + THF-L-glutamate (R00942, EC 6.3.2.17). Catalysed by dihydrofolate synthase / folylpolyglutamate synthase: Pecwa_1468.
* Folate => Tetrahydrofolate. Tetrahydrofolate + 2 NADP+ <=> Folate + 2 NADPH + 2 H+ (R00940, EC 1.5.1.3). Catalysed by dihydrofolate reductase: Pecwa_3836.
* Dihydrofolate <=> Folate. Dihydrofolate + NADP+ <=> Folate + NADPH + H+ (R02236, EC 1.5.1.3). Catalysed by dihydrofolate reductase: Pecwa_3836.
* 4-Amino-5-hydroxymethyl-2-methylpyrimidine => 4-Amino-2-methyl-5-(phosphooxymethyl)pyrimidine. ATP + 4-Amino-5-hydroxymethyl-2-methylpyrimidine <=> ADP + 4-Amino-2-methyl-5-(phosphooxymethyl)pyrimidine (R03471, EC 2.7.1.49). Catalysed by hydroxymethylpyrimidine/phosphomethylpyrimidine kinase: Pecwa_1301.
* 5-(2-Hydroxyethyl)-4-methylthiazole => 4-Methyl-5-(2-phosphooxyethyl)thiazole. ATP + 5-(2-Hydroxyethyl)-4-methylthiazole <=> ADP + 4-Methyl-5-(2-phosphooxyethyl)thiazole (R04448, EC 2.7.1.50). Catalysed by hydroxyethylthiazole kinase: Pecwa_1300.
* Enzyme N6-(dihydrolipoyl)lysine <=> Enzyme N6-(lipoyl)lysine. Enzyme N6-(dihydrolipoyl)lysine + NAD+ <=> Enzyme N6-(lipoyl)lysine + NADH + H+ (R07618, EC 1.8.1.4). Catalysed by dihydrolipoyl dehydrogenase: Pecwa_3752.
* Pyridoxal <=> Pyridoxal phosphate. ATP + Pyridoxal <=> ADP + Pyridoxal phosphate (R00174, EC 2.7.1.35). Catalysed by pyridoxine kinase: Pecwa_2660.
* L-Methionine => S-Adenosyl-L-methionine. Orthophosphate + Diphosphate + S-Adenosyl-L-methionine <=> ATP + L-Methionine + H2O (R00177, EC 2.5.1.6). Catalysed by S-adenosylmethionine synthetase: Pecwa_3905, Pecwa_4088.
* Nicotinamide => Nicotinate. Nicotinamide + H2O <=> Nicotinate + Ammonia (R01268, EC 3.5.1.19). Catalysed by nicotinamidase/pyrazinamidase: Pecwa_2264.
* Nicotinate => Nicotinate D-ribonucleotide. Nicotinate D-ribonucleotide + Diphosphate + ADP + Orthophosphate <=> Nicotinate + 5-Phospho-alpha-D-ribose 1-diphosphate + ATP + H2O + H+ (R01724, EC 6.3.4.21). Catalysed by nicotinate phosphoribosyltransferase: Pecwa_2058.
* Cob(I)alamin => Cobamide coenzyme. ATP + Cob(I)alamin <=> Triphosphate + Cobamide coenzyme (R01492, EC 2.5.1.17). Catalysed by cob(I)alamin adenosyltransferase: Pecwa_2312.
* Pyridoxine <=> Pyridoxine phosphate. ATP + Pyridoxine <=> ADP + Pyridoxine phosphate (R01909, EC 2.7.1.35). Catalysed by pyridoxine kinase: Pecwa_2660.
* L-Cysteine => [Enzyme]-S-sulfanylcysteine. [Enzyme]-cysteine + L-Cysteine <=> [Enzyme]-S-sulfanylcysteine + L-Alanine (R07460, EC 2.8.1.7). Catalysed by cysteine desulfurase: Pecwa_1244.
* 7,8-Dihydrobiopterin => Tetrahydrobiopterin. Tetrahydrobiopterin + NADP+ <=> 7,8-Dihydrobiopterin + NADPH + H+ (R11765, EC 1.5.1.3). Catalysed by dihydrofolate reductase: Pecwa_3836.
* THF-polyglutamate <=> THF-polyglutamate. ATP + THF-polyglutamate(n) + L-Glutamate <=> ADP + Orthophosphate + THF-polyglutamate(n+1) (R04241, EC 6.3.2.17). Catalysed by dihydrofolate synthase / folylpolyglutamate synthase: Pecwa_1468.

## Other genes on the map
* Pecwa_0819: Sterol-binding domain protein [K24843]

## Modules complete in this genome
* Riboflavin biosynthesis, plants and bacteria, GTP => riboflavin/FMN/FAD (M00125)
* Tetrahydrofolate biosynthesis, GTP => THF (M00126)
* Thiamine biosynthesis, prokaryotes, AIR (+ DXP/tyrosine) => TMP/TPP (M00127)
* Adenine ribonucleotide biosynthesis, IMP => ADP,ATP (M00049)
* De novo pyrimidine biosynthesis, glutamine (+ PRPP) => UMP (M00051)
* Pyrimidine ribonucleotide biosynthesis, UMP => UDP/UTP,CDP/CTP (M00052)
* Menaquinone biosynthesis, chorismate (+ polyprenyl-PP) => menaquinol (M00116)
* Ubiquinone biosynthesis, prokaryotes, chorismate (+ polyprenyl-PP) => ubiquinol (M00117)
* Glutathione biosynthesis, glutamate => glutathione (M00118)
* Pantothenate biosynthesis, valine/L-aspartate => pantothenate (M00119)
* Coenzyme A biosynthesis, pantothenate => CoA (M00120)
* Heme biosynthesis, plants and bacteria, glutamate => heme (M00121)
* Biotin biosynthesis, pimeloyl-ACP/CoA => biotin (M00123)
* Pyridoxal phosphate biosynthesis, erythrose-4P => pyridoxal-P (M00124)
* Pimeloyl-ACP biosynthesis, BioC-BioH pathway, malonyl-ACP => pimeloyl-ACP (M00572)
* Siroheme biosynthesis, glutamyl-tRNA => siroheme (M00846)
* Lipoic acid biosynthesis, plants and bacteria, octanoyl-ACP => dihydrolipoyl-E2/H (M00881)
* Ubiquinone biosynthesis, O2-independent, prokaryotes, chorismate (+ polyprenyl-PP) => ubiquinol (M00989)
